Coproplasma_stercoravium_corn_gapFilled_adapted (ParkinsonLab/Chicken_microbiome): pentose phosphate pathway (non-oxidative branch)
Organism: an organism or community that the file does not name
13 reactions and 1 gene.

1. Ribulose Phosphate 3 Epimerase (rxn33862_c0), EC 5.1.3.1
   L-ribulose-5-phosphate <=> L-Xylulose 5-phosphate  (cytosol)

2. D-ribose-5-phosphate aldose-ketose-isomerase (rxn00777_c0), EC 5.3.1.6
   ribose-5-phosphate <=> D-Ribulose5-phosphate  (cytosol)

3. D-Ribulose-5-phosphate 3-epimerase (rxn01116_c0), EC 5.1.3.1
   D-Ribulose5-phosphate <=> D-Xylulose5-phosphate  (cytosol)

4. D-Fructose 6-phosphate:D-glyceraldehyde-3-phosphate glycolaldehyde transferase (rxn00785_c0), EC 2.2.1.1
   D-fructose-6-phosphate + Glyceraldehyde3-phosphate <=> D-Xylulose5-phosphate + D-Erythrose4-phosphate  (cytosol)
   Genes: k141_800_2743_779

5. Sedoheptulose-7-phosphate:D-glyceraldehyde-3-phosphate glycolaldehyde transferase (rxn01200_c0), EC 2.2.1.1
   Glyceraldehyde3-phosphate + Sedoheptulose7-phosphate <=> ribose-5-phosphate + D-Xylulose5-phosphate  (cytosol)
   Genes: k141_800_2743_779

6. sedoheptulose-7-phosphate:D-glyceraldehyde-3-phosphate glycolaldehydetransferase (rxn04443_c0), EC 2.2.1.1
   ribose-5-phosphate + Aminofructose 6-phosphate <=> Sedoheptulose7-phosphate + Iminoerythrose 4-phosphate  (cytosol)
   Genes: k141_800_2743_779

7. D-Sedoheptulose-7-phosphate:thiamin diphosphate glycolaldehydetransferase (rxn04678_c0), EC 2.2.1.1
   TPP + Sedoheptulose7-phosphate <=> ribose-5-phosphate + 2-(1,2-Dihydroxyethyl)-TPP  (cytosol)
   Genes: k141_800_2743_779

8. D-xylulose-5-phosphate:thiamin diphosphate glycolaldehydetransferase (rxn04676_c0), EC 2.2.1.1
   TPP + D-Xylulose5-phosphate <=> Glyceraldehyde3-phosphate + 2-(1,2-Dihydroxyethyl)-TPP  (cytosol)
   Genes: k141_800_2743_779

9. Sedoheptulose-7-phosphate:D-glyceraldehyde-3-phosphate glycolaldehyde transferase (rxn15228_c0), EC 2.2.1.1
   Glyceraldehyde3-phosphate + Sedoheptulose7-phosphate <=> D-Xylulose5-phosphate + alpha-D-Ribose 5-phosphate  (cytosol)
   Genes: k141_800_2743_779

10. beta-D-Fructose 6-phosphate:D-glyceraldehyde-3-phosphate glycolaldehyde transferase (rxn15271_c0), EC 2.2.1.1
   Glyceraldehyde3-phosphate + 6-O-phosphonato-beta-D-fructofuranose <=> D-Xylulose5-phosphate + D-Erythrose4-phosphate  (cytosol)
   Genes: k141_800_2743_779

11. D-ribose-5-phosphate aldose-ketose-isomerase (rxn15114_c0), EC 5.3.1.6
   alpha-D-Ribose 5-phosphate <=> D-Ribulose5-phosphate  (cytosol)

12. sedoheptulose-7-phosphate:D-glyceraldehyde-3-phosphate glycolaldehydetransferase (rxn15630_c0), EC 2.2.1.1
   Aminofructose 6-phosphate + alpha-D-Ribose 5-phosphate <=> Sedoheptulose7-phosphate + Iminoerythrose 4-phosphate  (cytosol)
   Genes: k141_800_2743_779

13. D-Sedoheptulose-7-phosphate:thiamin diphosphate glycolaldehydetransferase (rxn15640_c0), EC 2.2.1.1
   TPP + Sedoheptulose7-phosphate <=> 2-(1,2-Dihydroxyethyl)-TPP + alpha-D-Ribose 5-phosphate  (cytosol)
   Genes: k141_800_2743_779